Path2Models BMID000000141788: Reactions with no subsystem (part 2 of 2)
Organism: Mycoplasma agalactiae
165 reactions and 90 genes.

87. MNXR61747_i, EC 3.4.11.5
   L-proline + a peptide <=> a L-prolyl peptide + H2O  (intracellular)
   Genes: MetaCyc_GC0J_76_MONOMER

88. MNXR9881_i, EC 3.6.1.5
   2 H2O + CTP(3-) <=> H(+) + 2 H(+) + CMP + 2 phosphate  (intracellular)

89. MNXR14429_i, EC 3.1.3.2, 3.6.1.29, 3.6.1.5
   H(+) + 2 H(+) + UMP(2-) + 2 phosphate <=> UTP (3-) + 2 H2O  (intracellular)

90. MNXR63859_i, EC 3.1.11.5
   double-stranded DNA <=> a 5'-phosphooligonucleotide  (intracellular)
   Genes: MetaCyc_GC0J_867_MONOMER

91. MNXR62606_i, EC 3.1.1.29
   H2O + Asn-tRNA(Asn) <=> 2 H(+) + L-asparagine zwitterion + tRNA(Asn)  (intracellular)
   Genes: MetaCyc_GC0J_866_MONOMER

92. MNXR61873_i, EC 3.1.1.29
   H2O + N-substituted aminoacyl-tRNA <=> an N-substituted amino acid + polynucleotide  (intracellular)
   Genes: MetaCyc_GC0J_866_MONOMER

93. MNXR61838_i, EC 5.99.1.3
   ATP + double-stranded DNA <=> a negatively supercoiled DNA + ADP + phosphate  (intracellular)
   Genes: MetaCyc_GC0J_181_MONOMER or MetaCyc_GC0J_182_MONOMER or MetaCyc_GC0J_628_MONOMER or MetaCyc_GC0J_855_MONOMER

94. MNXR20040_i, EC 5.99.1.2
   a negatively supercoiled DNA <=> a relaxed DNA  (intracellular)
   Genes: MetaCyc_GC0J_181_MONOMER or MetaCyc_GC0J_182_MONOMER or MetaCyc_GC0J_289_MONOMER

95. MNXR21745_i, EC 5.4.99.24
   a 23S rRNA pseudouridine955/2504/2580 <=> a 23S rRNA uridine955/2504/2580  (intracellular)
   Genes: MetaCyc_GC0J_772_MONOMER or MetaCyc_GC0J_833_MONOMER

96. MNXR24206_i, EC 2.7.7.-
   an insertion sequence element IS30 <=> an insertion sequence IS30 with integrated transposon  (intracellular)
   Genes: MetaCyc_GC0J_24_MONOMER or MetaCyc_GC0J_108_MONOMER or MetaCyc_GC0J_217_MONOMER or MetaCyc_GC0J_370_MONOMER or MetaCyc_GC0J_396_MONOMER or MetaCyc_GC0J_403_MONOMER or MetaCyc_GC0J_483_MONOMER or MetaCyc_GC0J_534_MONOMER or MetaCyc_GC0J_581_MONOMER or MetaCyc_GC0J_590_MONOMER or MetaCyc_GC0J_794_MONOMER or MetaCyc_GC0J_824_MONOMER

97. MNXR63932_i, EC 2.7.7.41
   H(+) + a 1,2-diacylglycerol-3-phosphate + CTP(3-) <=> diphosphate(3-) + a CDP-2,3,4-saturated-diacylglycerol  (intracellular)
   Genes: MetaCyc_GC0J_793_MONOMER

98. Deoxynucleoside triphosphate:DNA deoxynucleotidyltransferase, EC 2.7.7.31, 2.7.7.49, 2.7.7.7
   2'-deoxyribonucleoside triphosphate + DNA <=> diphosphate(3-) + DNA  (intracellular)
   Genes: MetaCyc_GC0J_2_MONOMER or MetaCyc_GC0J_68_MONOMER or MetaCyc_GC0J_168_MONOMER or MetaCyc_GC0J_781_MONOMER or MetaCyc_GC0J_785_MONOMER

99. MNXR61655_i, EC 3.1.26.4
   H2O + a RNA-DNA hybrid <=> DNA + a nucleoside monophosphate  (intracellular)
   Genes: MetaCyc_GC0J_184_MONOMER or MetaCyc_GC0J_770_MONOMER

100. MNXR38001_i, EC 3.1.13.5
   a tRNA precursor with a 5' extension and a short 3' extension <=> a tRNA precursor with a 5' extension + a nucleoside monophosphate  (intracellular)

101. MNXR37999_i, EC 2.7.7.56
   ribonucleoside diphosphate + a tRNA precursor with a 5' extension <=> a tRNA precursor with a 5' extension and a short 3' extension + phosphate  (intracellular)

102. MNXR24313_i, EC 3.1.26.12
   a polycistronic tRNA precursor <=> a tRNA precursor with a 5' extension and a short 3' extension + a polycistronic tRNA precursor  (intracellular)
   Genes: MetaCyc_GC0J_193_MONOMER

103. MNXR37998_i, EC 3.1.13.1
   a tRNA precursor with a 5' extension and a long 3' trailer <=> a tRNA precursor with a 5' extension and a short 3' extension + a nucleoside monophosphate  (intracellular)
   Genes: MetaCyc_GC0J_193_MONOMER

104. MNXR19665_i, EC 3.1.26.5
   a tRNA precursor with a 5' extension and a short 3' extension <=> a single-stranded RNA + a tRNA precursor with a short 3' extension  (intracellular)
   Genes: MetaCyc_GC0J_62_MONOMER or MetaCyc_GC0J_193_MONOMER

105. MNXR19663_i, EC 3.1.26.3
   RNase III mRNA processing substrate <=> RNase III processing product mRNA + 2 a single-stranded RNA  (intracellular)
   Genes: MetaCyc_GC0J_193_MONOMER or MetaCyc_GC0J_461_MONOMER

106. MNXR24321_i, EC 3.1.26.12
   RNase E mRNA processing substrate <=> RNase E processing product mRNA + a single-stranded RNA  (intracellular)
   Genes: MetaCyc_GC0J_193_MONOMER

107. MNXR19661_i, EC 3.1.26.12
   RNase E degradation substrate mRNA <=> a single-stranded RNA  (intracellular)
   Genes: MetaCyc_GC0J_193_MONOMER

108. MNXR24322_i, EC 3.1.26.12
   5S rRNA + 2 a single-stranded RNA <=> 9S rRNA  (intracellular)
   Genes: MetaCyc_GC0J_193_MONOMER

109. MNXR24308_i, EC 3.1.26.5
   a tRNA precursor with a 5' extension <=> a single-stranded RNA + an uncharged tRNA  (intracellular)
   Genes: MetaCyc_GC0J_193_MONOMER

110. MNXR24323_i, EC 3.1.26.12
   RNase G degradation substrate mRNA <=> 2 a single-stranded RNA  (intracellular)
   Genes: MetaCyc_GC0J_193_MONOMER

111. MNXR38002_i, EC 3.1.13.5
   a tRNA precursor with a short 3' extension <=> an uncharged tRNA + a nucleoside monophosphate  (intracellular)

112. MNXR38000_i, EC 2.7.7.56
   ribonucleoside diphosphate + an uncharged tRNA <=> a tRNA precursor with a short 3' extension + phosphate  (intracellular)

113. MNXR37944_i, EC 3.1.13.1
   a tRNA precursor with a 5' extension and a long 3' trailer <=> a tRNA precursor with a 5' extension + a nucleoside monophosphate  (intracellular)
   Genes: MetaCyc_GC0J_209_MONOMER

114. 5'-ribonucleotide phosphohydrolase, EC 3.1.3.31, 3.1.3.5
   H2O + a nucleoside monophosphate <=> ribonucleoside + phosphate  (intracellular)
   Genes: MetaCyc_GC0J_657_MONOMER

115. RXN0-7023
   RNase R degradation substrate RNA: + H2O <=> a nucleoside monophosphate + a diribonucleotide:  (intracellular)
   Genes: MetaCyc_GC0J_209_MONOMER

116. MNXR36848_i, EC 3.1.13.1
   a nucleoside monophosphate <=> RNase II degradation substrate mRNA  (intracellular)
   Genes: MetaCyc_GC0J_193_MONOMER

117. MNXR24306_i, EC 3.1.26.12
   a polycistronic tRNA precursor <=> a polycistronic tRNA precursor + a tRNA precursor with a 5' extension and a long 3' trailer  (intracellular)
   Genes: MetaCyc_GC0J_193_MONOMER

118. MNXR61646_i, EC 3.1.21.4, 3.1.21.5
   H2O + DNA <=> a double stranded DNA with 5'-terminal phosphate  (intracellular)
   Genes: MetaCyc_GC0J_426_MONOMER

119. MNXR14612_i, EC 2.7.7.48, 2.7.7.6
   diphosphate(3-) + RNA <=> RNA + ribonucleoside triphosphate  (intracellular)
   Genes: MetaCyc_GC0J_685_MONOMER or MetaCyc_GC0J_686_MONOMER

120. MNXR61660_i, EC 3.1.27.1, 3.1.27.5
   RNA + H2O <=> a 3' phosphooligonucleotide + nucleoside 3'-phosphate  (intracellular)
   Genes: MetaCyc_GC0J_193_MONOMER

121. diphosphate phosphohydrolase, EC 3.6.1.1
   H(+) + 2 phosphate <=> diphosphate(3-) + H2O  (intracellular)
   Genes: MetaCyc_GC0J_195_MONOMER

122. MNXR24114_i, EC 2.7.7.63
   H(+) + an apo glycine-cleavage complex H protein + lipoate + ATP <=> diphosphate(3-) + AMP + a [glycine-cleavage complex H protein] N6-lipoyl-L-lysine  (intracellular)
   Genes: MetaCyc_GC0J_8_MONOMER or MetaCyc_GC0J_9_MONOMER or MetaCyc_GC0J_64_MONOMER

123. MNXR62758_i, EC 2.7.7.63
   AMP + a [glycine-cleavage complex H protein] N6-lipoyl-L-lysine <=> an apo glycine-cleavage complex H protein + lipoyl-AMP(1-)  (intracellular)
   Genes: MetaCyc_GC0J_8_MONOMER or MetaCyc_GC0J_9_MONOMER or MetaCyc_GC0J_64_MONOMER

124. MNXR63595_i, EC 2.7.7.63
   AMP + a [lipoyl-carrier protein] N6-lipoyl-L-lysine <=> lipoyl-AMP(1-) + lipoylprotein  (intracellular)
   Genes: MetaCyc_GC0J_8_MONOMER or MetaCyc_GC0J_9_MONOMER or MetaCyc_GC0J_64_MONOMER

125. MNXR62751_i, EC 3.5.1.-
   H2O + a [lipoyl-carrier protein] N6-lipoyl-L-lysine <=> lipoate + lipoylprotein  (intracellular)

126. MNXR62752_i, EC 2.3.1.200
   a [lipoyl-carrier protein] N6-lipoyl-L-lysine + glycine cleavage system lipoyl carrier <=> a [glycine-cleavage complex H protein] N6-lipoyl-L-lysine + lipoylprotein  (intracellular)

127. MNXR9193_i, EC 5.4.99.28
   a tRNA pseudouridine32 <=> a tRNA uridine32  (intracellular)
   Genes: MetaCyc_GC0J_772_MONOMER

128. MNXR9197_i, EC 5.4.99.20
   a 23S rRNA pseudouridine2457 <=> a 23S rRNA uridine2457  (intracellular)
   Genes: MetaCyc_GC0J_772_MONOMER

129. MNXR9199_i, EC 5.4.99.22
   a pseudouridine2605 in 23S rRNA <=> a 23S rRNA uridine2605  (intracellular)
   Genes: MetaCyc_GC0J_81_MONOMER or MetaCyc_GC0J_772_MONOMER

130. MNXR9198_i, EC 5.4.99.21
   a 23S rRNA pseudouridine2604 <=> a uridine2604 in 23S rRNA  (intracellular)
   Genes: MetaCyc_GC0J_772_MONOMER

131. MNXR21744_i, EC 5.4.99.23
   a 23S rRNA pseudouridine1911/1915/1917 <=> a 23S rRNA uridine1911/1915/1917  (intracellular)
   Genes: MetaCyc_GC0J_772_MONOMER

132. RXN-14025
   UMP(2-) + H2O <=> uridine + phosphate  (intracellular)
   Genes: MetaCyc_GC0J_657_MONOMER

133. RXN-14026
   CMP + H2O <=> cytidine + phosphate  (intracellular)
   Genes: MetaCyc_GC0J_657_MONOMER

134. MNXR2316_i, EC 6.3.3.2
   (6R)-5,10-methenyltetrahydrofolate + ADP + phosphate <=> (6S)-5-formyltetrahydrofolate(2-) + ATP  (intracellular)
   Genes: MetaCyc_GC0J_639_MONOMER

135. MNXR24194_i, EC 5.99.1.-
   a DNA segment <=> a DNA segment in reverse orientation  (intracellular)
   Genes: MetaCyc_GC0J_614_MONOMER

136. RXN-14029
   a purine 2'-deoxyribonucleoside: + phosphate <=> purine nucleobase + 2-deoxy-alpha-D-ribose 1-phosphate(2-)  (intracellular)
   Genes: MetaCyc_GC0J_442_MONOMER or MetaCyc_GC0J_560_MONOMER

137. MNXR37677_i, EC 2.4.2.1
   purine ribonucleoside + arsenate(2-) <=> ribose-1-arsenate + purine nucleobase  (intracellular)
   Genes: MetaCyc_GC0J_442_MONOMER or MetaCyc_GC0J_560_MONOMER

138. MNXR37237_i, EC 2.4.2.1
   purine ribonucleoside + phosphate <=> alpha-D-ribose 1-phosphate(2-) + purine nucleobase  (intracellular)
   Genes: MetaCyc_GC0J_442_MONOMER or MetaCyc_GC0J_560_MONOMER

139. MNXR19648_i, EC 3.1.21.2
   an AP(apurinic or apyrimidinic) site created by glycosylic bond cleavage <=> AP site removed from DNA  (intracellular)
   Genes: MetaCyc_GC0J_546_MONOMER

140. MNXR62271_i, EC 1.1.5.5
   ethanol + L-glutamine residue <=> an ubiquinol + acetaldehyde  (intracellular)
   Genes: MetaCyc_GC0J_288_MONOMER or MetaCyc_GC0J_451_MONOMER or MetaCyc_GC0J_456_MONOMER

141. MNXR63900_i, EC 1.1.5.3
   L-glutamine residue + sn-glycerol 3-phosphate(2-) <=> an ubiquinol + glycerone phosphate  (intracellular)
   Genes: MetaCyc_GC0J_53_MONOMER

142. MNXR55516_i, EC 1.1.5.3, 1.1.99.5
   Ubiquinone-8 + sn-glycerol 3-phosphate(2-) <=> ubiquinol-8 + glycerone phosphate  (intracellular)
   Genes: MetaCyc_GC0J_53_MONOMER

143. MNXR49865_i, EC 1.1.5.3
   glycerone phosphate + an electron-transfer-related quinol <=> an electron-transfer-related quinone + sn-glycerol 3-phosphate(2-)  (intracellular)
   Genes: MetaCyc_GC0J_53_MONOMER

144. MNXR49244_i, EC 1.1.5.-
   pyruvate + an electron-transfer-related quinol <=> an electron-transfer-related quinone + (R)-lactate  (intracellular)
   Genes: MetaCyc_GC0J_154_MONOMER

145. MNXR61446_i, EC 1.1.2.5
   2 H(+) + 2 a reduced cytochrome c-553 + pyruvate <=> 2 an oxidized cytochrome c-553 + (R)-lactate  (intracellular)
   Genes: MetaCyc_GC0J_154_MONOMER

146. MNXR63856_i
   sn-glycerol 1-phosphate(2-) + a diacylglycerol prolipoprotein <=> a prolipoprotein + sn-glycerol 3-phosphate(2-)  (intracellular)
   Genes: MetaCyc_GC0J_97_MONOMER

147. fluoroacetaldehyde:L-threonine aldehydetransferase, EC 2.2.1.8
   4-fluoro-L-threonine zwitterion + acetaldehyde <=> L-threonine zwitterion + fluoroacetaldehyde  (intracellular)

148. MNXR63891_i, EC 4.1.2.5
   2-amino-3-hydroxybutanoic acid <=> glycine + acetaldehyde  (intracellular)
   Genes: MetaCyc_GC0J_75_MONOMER

149. MNXR19655_i, EC 3.1.22.4
   DNA combined with exogenous DNA to form a recombinational junction <=> resolution of recombinational junction formation of two intact strands  (intracellular)
   Genes: MetaCyc_GC0J_439_MONOMER

150. MNXR63873_i, EC 2.7.7.-
   single-stranded DNA <=> a short RNA Segment  (intracellular)
   Genes: MetaCyc_GC0J_280_MONOMER

151. MNXR63871_i
   ADP + single-stranded DNA + phosphate <=> a supercoiled duplex DNA + ATP  (intracellular)
   Genes: MetaCyc_GC0J_255_MONOMER

152. MNXR48354_i, EC 5.4.99.12
   a tRNA pseudouridine38-40 <=> a tRNA uridine38-40  (intracellular)
   Genes: MetaCyc_GC0J_243_MONOMER

153. MNXR24324_i, EC 3.1.13.1
   AMP + RNase II substrate with no poly-A tail <=> RNase II poly-A substrate mRNA  (intracellular)
   Genes: MetaCyc_GC0J_193_MONOMER

154. MNXR61623_i, EC 2.8.3.9
   acetoacetate + butanoyl-CoA <=> butyrate + acetoacetyl-CoA  (intracellular)

155. MNXR63987_i, EC 1.17.4.-
   H2O + dADP + an oxidized NrdH glutaredoxin-like protein <=> ADP + a reduced NrdH glutaredoxin-like protein  (intracellular)

156. MNXR24365_i
   H2O + dATP + an oxidized flavodoxin <=> ATP + a reduced flavodoxin  (intracellular)

157. MNXR38007_i, EC 2.3.1.51
   1-palmitoyl-sn-glycerol 3-phosphate + a palmitoyl-[acp] <=> dipalmitoyl phosphatidate + holo-[acyl-carrier protein]  (intracellular)

158. acyl-ACP:1-acyl-sn-glycerol-3-phosphate 2-O-acyltransferase, EC 2.3.1.51
   a 1,2-diacylglycerol-3-phosphate + holo-[acyl-carrier protein] <=> 1-acyl-sn-glycerol 3-phosphate + acyl-[acyl-carrier protein]  (intracellular)
   Genes: MetaCyc_GC0J_836_MONOMER

159. MNXR63931_i, EC 2.3.1.51
   a 1,2-diacylglycerol-3-phosphate + holo-[acyl-carrier protein] <=> 1-acyl-sn-glycerol 3-phosphate + a 2,3,4-saturated fatty acyl-[acp]  (intracellular)

160. MNXR52112_i, EC 1.3.5.4
   succinate(2-) + a menaquinone <=> a menaquinol + fumarate(2-)  (intracellular)

161. BIOMASS_REACTION
   glycine + L-tyrosine zwitterion + L-aspartate(1-) + L-lysinium(1+) + L-threonine zwitterion + L-isoleucine zwitterion + L-leucine zwitterion + L-valine zwitterion + L-argininium(1+) + L-asparagine zwitterion + glutamate(1-) + L-glutamine zwitterion + L-proline + L-histidine zwitterion + L-alanine zwitterion + L-serine + L-cysteine zwitterion + L-methionine zwitterion + L-phenylalanine + L-tryptophan zwitterion + AMP + GMP(3-) + CMP + UMP(2-) + dAMP + dGMP(2-) + dCMP(2-) + dTMP + glycogen + ATP => ADP + phosphate + biomass  (biomass)

162. MNXR62000_i
   pyruvate + AH2 <=> (S)-lactate + an oxidized electron acceptor  (intracellular)
   Genes: MetaCyc_GC0J_538_MONOMER

163. MNXR61999_i, EC 1.1.2.3
   (S)-lactate + 2 ferricytochrome c <=> 2 a reduced c-type cytochrome + pyruvate  (intracellular)
   Genes: MetaCyc_GC0J_538_MONOMER

164. ATP:protein phosphotransferase, EC 2.7.1.13, 2.7.11.1, 2.7.11.10, 2.7.11.11, 2.7.11.12, 2.7.11.13, 2.7.11.17, 2.7.11.21, 2.7.11.22, 2.7.11.24, 2.7.11.25, 2.7.11.30, 2.7.11.8, 2.7.11.9, 2.7.12.1, 2.7.12.2
   ATP + protein polypeptide chain <=> a phosphoprotein + ADP  (intracellular)
   Genes: MetaCyc_GC0J_96_MONOMER or MetaCyc_GC0J_213_MONOMER

165. Phosphoprotein phosphohydrolase, EC 3.1.3.16
   H2O + a phosphoprotein <=> protein polypeptide chain + phosphate  (intracellular)
   Genes: MetaCyc_GC0J_212_MONOMER